Carnobacterium_maltaromaticum_S39_bc39_testmultiplegenomes (TheMEMOLab/SalmonMicrobialGenomeAtlas_SMGA): One carbon pool by folate
Organism: Carnobacterium maltaromaticum
9 reactions and 12 genes.
The model file names no subsystems; reactions are grouped by the subsystem or pathway that their identifiers have in BiGG, VMH, KEGG or MetaCyc, so a group may be only a fragment of its pathway.

reaction | equation | compartment | EC | gene rule | PMID
5 6 7 8 tetrahydrofolate NADP plus oxidoreductase | NADP+ + 5,6,7,8-Tetrahydrofolate <-> H+ + NADPH + 7,8-Dihydrofolate | cytosol | 1.5.1.3 | Carnobacterium_maltaromaticum_S39_bc39__testmultiplegenomes.RAST.CDS.2315 or Carnobacterium_maltaromaticum_S39_bc39__testmultiplegenomes.RAST.CDS.4022 | -
dihydrofolate NADP plus oxidoreductase | NADP+ + 7,8-Dihydrofolate <-> H+ + NADPH + Folate | cytosol | 1.5.1.3 | Carnobacterium_maltaromaticum_S39_bc39__testmultiplegenomes.RAST.CDS.2315 or Carnobacterium_maltaromaticum_S39_bc39__testmultiplegenomes.RAST.CDS.4022 | -
Formate tetrahydrofolate ligase ADP forming | ATP + Formate + 5,6,7,8-Tetrahydrofolate -> ADP + Phosphate + 10-Formyltetrahydrofolate | cytosol | 6.3.4.3 | Carnobacterium_maltaromaticum_S39_bc39__testmultiplegenomes.RAST.CDS.2305 or Carnobacterium_maltaromaticum_S39_bc39__testmultiplegenomes.RAST.CDS.2306 | -
5 10 Methenyltetrahydrofolate 5 hydrolase decyclizing | H2O + 5,10-Methenyltetrahydrofolate <-> H+ + 10-Formyltetrahydrofolate | cytosol | 3.5.4.9 | Carnobacterium_maltaromaticum_S39_bc39__testmultiplegenomes.RAST.CDS.3014 | -
5 methyltetrahydrofolate NADP plus oxidoreductase | NADP+ + 5-Methyltetrahydrofolate <-> H+ + NADPH + 5,10-Methylenetetrahydrofolate | cytosol | 1.5.1.20 | Carnobacterium_maltaromaticum_S39_bc39__testmultiplegenomes.RAST.CDS.1596 or Carnobacterium_maltaromaticum_S39_bc39__testmultiplegenomes.RAST.CDS.1594 or Carnobacterium_maltaromaticum_S39_bc39__testmultiplegenomes.RAST.CDS.1595 | -
5 10 methylenetetrahydrofolate NADP plus oxidoreductase | NADP+ + 5,10-Methylenetetrahydrofolate <-> NADPH + 5,10-Methenyltetrahydrofolate | cytosol | 1.5.1.5 | Carnobacterium_maltaromaticum_S39_bc39__testmultiplegenomes.RAST.CDS.3014 | -
S Aminomethyldihydrolipoylprotein 6S tetrahydrofolate aminomethyltransferase ammonia forming | H2O + 5,10-Methenyltetrahydrofolate <-> H+ + 5-Formyltetrahydrofolate | cytosol | 2.1.2.10 | Carnobacterium_maltaromaticum_S39_bc39__testmultiplegenomes.RAST.CDS.1206 or Carnobacterium_maltaromaticum_S39_bc39__testmultiplegenomes.RAST.CDS.1207 | -
5 Formyltetrahydrofolate cyclo ligase ADP forming | ATP + 5-Formyltetrahydrofolate -> ADP + Phosphate + 5,10-Methenyltetrahydrofolate | cytosol | 6.3.3.2 | Carnobacterium_maltaromaticum_S39_bc39__testmultiplegenomes.RAST.CDS.2878 | -
R04326 | 2 H+ + 5,6,7,8-Tetrahydrofolate + N2-Formyl-N1-(5-phospho-D-ribosyl)glycinamide <-> H2O + 5,10-Methenyltetrahydrofolate + N1-(5-Phospho-D-ribosyl)glycinamide | cytosol | 2.1.2.2 | Carnobacterium_maltaromaticum_S39_bc39__testmultiplegenomes.RAST.CDS.3532 | -